taurine biosynthesis I in Ectocarpus
Subsystem of 16bestgem Ectocarpus sp7, a genome-scale metabolic model of Ectocarpus. It holds 3 reactions and 4 genes.

reaction | equation | compartment | EC | gene rule | PMID
L-Cysteine:oxygen oxidoreductase | dioxygen + L-cysteine -> H+ + 3-sulfino-L-alanine | cytosol | - | (Ec_18_002940_1 and Ec_18_002940_2 and Ec_18_002940_3) or (Ec_23_001060_1) | -
rxn01758 | 3-sulfino-L-alanine + H2O + NAD+ -> L-cysteate + NADH + H+ | cytosol | - | - | -
hypotaurine:NAD+ oxidoreductase | hypotaurine + H2O + NAD+ -> taurine + NADH + H+ | cytosol | - | - | -